Novobiocin biosynthesis - Xylella fastidiosa MUL0034
KEGG pathway xfl00401
Organism: Xylella fastidiosa MUL0034 (Prokaryotes > Bacteria > other Gammaproteobacteria > Xylella)
The steps and any description are KEGG's general ones. This genome's genes are matched to them by orthology.
Only part of this genome's gene assignments is listed here.
Class: Metabolism > Biosynthesis of other secondary metabolites

## Reactions
- L-Tyrosine <=> 3-(4-Hydroxyphenyl)pyruvate. L-Tyrosine + 2-Oxoglutarate <=> 3-(4-Hydroxyphenyl)pyruvate + L-Glutamate (R00734, EC 2.6.1.57, 2.6.1.9). Catalysed by histidinol-phosphate aminotransferase: P303_06005; aromatic-amino-acid transaminase: P303_11815.
- Prephenate => 3-(4-Hydroxyphenyl)pyruvate. Prephenate + NAD+ <=> 3-(4-Hydroxyphenyl)pyruvate + CO2 + NADH + H+ (R01728, EC 1.3.1.12). Catalysed by prephenate dehydrogenase: P303_06555.
